EMBL GEMs Prevotella enoeca F0113: NAD Metabolism
Organism: Prevotella enoeca F0113
6 reactions and 7 genes.
The model file names no subsystems; reactions are grouped by the subsystem or pathway that their identifiers have in BiGG, VMH, KEGG or MetaCyc, so a group may be only a fragment of its pathway.

- ATP + Deamino-NAD+ + L-Glutamine + H2O => AMP + L-Glutamate + H+ + Nicotinamide adenine dinucleotide + Diphosphate in the cytosol. Nicotinate-mononucleotide adenylyltransferase (EC 6.3.5.1), encoded by WP_025066062.1.
- H2O + NMN => Phosphate + N Ribosylnicotinamide C11H15N2O5 in the cytosol. Nicotinamide ribonucleotide phosphohydrolase (EC 3.1.3.5), encoded by WP_025065340.1 or WP_025065973.1 or WP_025065974.1 or WP_025066191.1.
- Phosphate + N Ribosylnicotinamide C11H15N2O5 <=> H+ + Nicotinamide + Alpha-D-Ribose 1-phosphate in the cytosol. Purine nucleoside phosphorylase (EC 2.4.2.1), encoded by WP_025065735.1 or WP_081784183.1.
- H+ + Nicotinate + Alpha-D-Ribose 1-phosphate => Phosphate + Nicotinate D-ribonucleoside in the cytosol. Nucleotide phosphatase (EC 2.4.2.1), encoded by WP_081784183.1.
- ATP + Nicotinate D-ribonucleoside => ADP + H+ + Nicotinate D-ribonucleotide in the cytosol. Nicotinate D-ribonucleotide synthase (ATP) (EC 2.7.1.173), encoded by WP_025065340.1 or WP_025065974.1.
- H2O + Nicotinate D-ribonucleotide => Phosphate + Nicotinate D-ribonucleoside in the cytosol. 5'-nucleotidase (EC 3.1.3.5), encoded by WP_025065973.1 or WP_025066191.1.

Genes: WP_025066062.1, WP_025065340.1, WP_025065974.1, WP_025065973.1, WP_025066191.1, WP_081784183.1, WP_025065735.1